Microbial metabolism in diverse environments - Catellatospora sp. IY07-71 (part 1 of 2)
KEGG pathway cati01120
Organism: Catellatospora sp. IY07-71 (Prokaryotes > Bacteria > Actinomycetota > Catellatospora)
Derived from the reference map by orthology, which does not show that the pathway is active here.
Class: Pathway map

Pentose phosphate pathway (Pentose phosphate cycle) (module M00004, complete in this genome)
(1) beta-D-Glucose 6-phosphate <=> D-Glucono-1,5-lactone 6-phosphate. beta-D-Glucose 6-phosphate + NADP+ <=> D-Glucono-1,5-lactone 6-phosphate + NADPH + H+ (R02736, EC 1.1.1.363, 1.1.1.49). Catalysed by glucose-6-phosphate 1-dehydrogenase: zwf1 (CS0771_52060), zwf (CS0771_72120). Alternatively: beta-D-Glucose 6-phosphate + NAD+ <=> D-Glucono-1,5-lactone 6-phosphate + NADH + H+ (R10907, EC 1.1.1.363). Catalysed by glucose-6-phosphate 1-dehydrogenase: zwf1, zwf.
(2) D-Glucono-1,5-lactone 6-phosphate <=> 6-Phospho-D-gluconate. D-Glucono-1,5-lactone 6-phosphate + H2O <=> 6-Phospho-D-gluconate (R02035, EC 3.1.1.31). Catalysed by 6-phosphogluconolactonase: pgl (CS0771_72140); 6-phosphogluconolactonase: CS0771_02000.
(3) 6-Phospho-D-gluconate <=> D-Ribulose 5-phosphate. 6-Phospho-D-gluconate + NADP+ <=> D-Ribulose 5-phosphate + CO2 + NADPH + H+ (R01528, EC 1.1.1.44). Catalysed by 6-phosphogluconate dehydrogenase: CS0771_12970, CS0771_61470. Alternatively: 6-Phospho-D-gluconate + NAD+ <=> D-Ribulose 5-phosphate + CO2 + NADH + H+ (R10221, EC 1.1.1.343). Catalysed by 6-phosphogluconate dehydrogenase: CS0771_12970, CS0771_61470.
(4) D-Ribulose 5-phosphate <=> D-Xylulose 5-phosphate (R01529, EC 5.1.3.1). Catalysed by ribulose-phosphate 3-epimerase: rpe (CS0771_37140).
(5) From the product of step 3: D-Ribulose 5-phosphate <=> D-Ribose 5-phosphate. D-Ribose 5-phosphate <=> D-Ribulose 5-phosphate (R01056, EC 5.3.1.6). Catalysed by ribose 5-phosphate isomerase B: CS0771_01150.
(6) D-Ribose 5-phosphate + D-Xylulose 5-phosphate <=> Sedoheptulose 7-phosphate + D-Glyceraldehyde 3-phosphate. Sedoheptulose 7-phosphate + D-Glyceraldehyde 3-phosphate <=> D-Ribose 5-phosphate + D-Xylulose 5-phosphate (R01641, EC 2.2.1.1). Catalysed by transketolase: CS0771_14860, CS0771_14870, tktA (CS0771_72090).
(7) Sedoheptulose 7-phosphate + D-Glyceraldehyde 3-phosphate <=> D-Erythrose 4-phosphate + D-Fructose 6-phosphate (R08575, EC 2.2.1.2). Catalysed by transaldolase: tal2 (CS0771_72100).
(8) D-Erythrose 4-phosphate + D-Xylulose 5-phosphate <=> D-Fructose 6-phosphate + D-Glyceraldehyde 3-phosphate. D-Fructose 6-phosphate + D-Glyceraldehyde 3-phosphate <=> D-Erythrose 4-phosphate + D-Xylulose 5-phosphate (R01067, EC 2.2.1.1). Catalysed by transketolase: CS0771_14860, CS0771_14870, tktA.
(9) D-Fructose 6-phosphate <=> alpha-D-Glucose 6-phosphate. alpha-D-Glucose 6-phosphate <=> D-Fructose 6-phosphate (R13199, EC 5.3.1.9). Catalysed by glucose-6-phosphate isomerase: pgi (CS0771_72110); glucose/mannose-6-phosphate isomerase: CS0771_04400.
(10) alpha-D-Glucose 6-phosphate <=> beta-D-Glucose 6-phosphate (R02739, EC 5.3.1.9). Catalysed by glucose-6-phosphate isomerase: pgi; glucose/mannose-6-phosphate isomerase: CS0771_04400.

Dissimilatory nitrate reduction, nitrate => ammonia (module M00530, complete in this genome)
(1) Nitrate <=> Nitrite. Nitrite + Acceptor + H2O <=> Nitrate + Reduced acceptor (R00798, EC 1.7.99.-). Catalysed by assimilatory nitrate reductase electron transfer subunit: nasC_1 (CS0771_06710); nitrate reductase / nitrite oxidoreductase, alpha subunit: CS0771_64550; nitrate reductase / nitrite oxidoreductase, beta subunit: CS0771_64540; assimilatory nitrate reductase catalytic subunit: nasA (CS0771_06700), nasC_2 (CS0771_50530); nitrate reductase gamma subunit: CS0771_64520. Alternatively: Nitrate + Hydroquinone <=> Nitrite + Quinone + H2O (R09497, EC 1.7.5.1). Catalysed by nitrate reductase / nitrite oxidoreductase, alpha subunit: CS0771_64550; nitrate reductase / nitrite oxidoreductase, beta subunit: CS0771_64540; nitrate reductase gamma subunit: CS0771_64520.
(2) Nitrite <=> Ammonia. Ammonia + 3 NAD+ + 2 H2O <=> Nitrite + 3 NADH + 3 H+ (R00787, EC 1.7.1.15). Catalysed by nitrite reductase (NADH) large subunit: nasB (CS0771_06720); nitrite reductase (NADH) small subunit: nasD (CS0771_06730).

Phosphate acetyltransferase-acetate kinase pathway, acetyl-CoA => acetate (module M00579, complete in this genome)
(1) Acetyl-CoA <=> Acetyl phosphate. Acetyl-CoA + Orthophosphate <=> CoA + Acetyl phosphate (R00230, EC 2.3.1.8). Catalysed by phosphate acetyltransferase: pta (CS0771_20740).
(2) Acetyl phosphate <=> Acetate. ATP + Acetate <=> ADP + Acetyl phosphate (R00315, EC 2.7.2.1). Catalysed by acetate kinase: ackA (CS0771_20730).

CAM (Crassulacean acid metabolism), dark (module M00168, complete in this genome)
(1) Phosphoenolpyruvate + CO2 <=> Oxaloacetate. Orthophosphate + Oxaloacetate <=> H2O + Phosphoenolpyruvate + CO2 (R00345, EC 4.1.1.31). Catalysed by phosphoenolpyruvate carboxylase: ppc (CS0771_05640).
(2) Oxaloacetate <=> (S)-Malate. (S)-Malate + NAD+ <=> Oxaloacetate + NADH + H+ (R00342, EC 1.1.1.37). Catalysed by malate dehydrogenase: mdh (CS0771_05850).

Reductive citrate cycle (Arnon-Buchanan cycle) (module M00173, partly present)
(1) Acetyl-CoA <=> Pyruvate. 2 Reduced ferredoxin + Acetyl-CoA + CO2 + 2 H+ <=> 2 Oxidized ferredoxin + Pyruvate + CoA (R01196, EC 1.2.7.11). Catalysed by 2-oxoglutarate/2-oxoacid ferredoxin oxidoreductase subunit alpha: CS0771_08360; 2-oxoglutarate/2-oxoacid ferredoxin oxidoreductase subunit beta: CS0771_08370.
(2) Pyruvate <=> Phosphoenolpyruvate. ATP + Pyruvate + H2O <=> AMP + Phosphoenolpyruvate + Orthophosphate (R00199, EC 2.7.9.2). Catalysed by pyruvate, water dikinase: CS0771_66960. Alternatively: ATP + Pyruvate + Orthophosphate <=> AMP + Phosphoenolpyruvate + Diphosphate (R00206, EC 2.7.9.1). Catalysed by pyruvate, orthophosphate dikinase: CS0771_76930.
(3) Phosphoenolpyruvate <=> Oxaloacetate. Reaction R00345 (ppc), as in step 1 of module M00168.
(4) Oxaloacetate <=> (S)-Malate. Reaction R00342 (mdh), as in step 2 of module M00168.
(5) (S)-Malate <=> Fumarate. (S)-Malate <=> Fumarate + H2O (R01082, EC 4.2.1.2). Catalysed by fumarate hydratase, class I: CS0771_09940; fumarate hydratase, class II: fumC (CS0771_09870).
(6) Fumarate <=> Succinate. Quinone + Succinate <=> Hydroquinone + Fumarate (R02164, EC 1.3.5.1). Catalysed by succinate dehydrogenase flavoprotein subunit: sdhA_1 (CS0771_19380), sdhA_2 (CS0771_51410); succinate dehydrogenase iron-sulfur subunit: CS0771_19370, CS0771_51420; succinate dehydrogenase cytochrome b subunit: CS0771_51400.
(7) Succinate <=> Succinyl-CoA. ATP + Succinate + CoA <=> ADP + Orthophosphate + Succinyl-CoA (R00405, EC 6.2.1.5). Catalysed by succinyl-CoA synthetase alpha subunit: CS0771_06000; succinyl-CoA synthetase beta subunit: sucC1 (CS0771_06010).
(8) Succinyl-CoA <=> 2-Oxoglutarate. 2 Reduced ferredoxin + Succinyl-CoA + CO2 + 2 H+ <=> 2 Oxidized ferredoxin + 2-Oxoglutarate + CoA (R01197, EC 1.2.7.11, 1.2.7.3). Catalysed by 2-oxoglutarate/2-oxoacid ferredoxin oxidoreductase subunit alpha: CS0771_08360; 2-oxoglutarate/2-oxoacid ferredoxin oxidoreductase subunit beta: CS0771_08370.
(9) 2-Oxoglutarate <=> Isocitrate. Isocitrate + NADP+ <=> 2-Oxoglutarate + CO2 + NADPH + H+ (R00267, EC 1.1.1.42). Catalysed by isocitrate dehydrogenase: icd (CS0771_05820).
(10) Isocitrate <=> cis-Aconitate. Isocitrate <=> cis-Aconitate + H2O (R01900, EC 4.2.1.3). Catalysed by aconitate hydratase: CS0771_71720.
(11) cis-Aconitate <=> Citrate. Citrate <=> cis-Aconitate + H2O (R01325, EC 4.2.1.3). Catalysed by aconitate hydratase: CS0771_71720.
(12) Citrate <=> (3S)-Citryl-CoA. Reaction R01322. No gene is listed for this step.
(13) (3S)-Citryl-CoA <=> Oxaloacetate + Acetyl-CoA. Reaction R00354. No gene is listed for this step.

Reductive pentose phosphate cycle (Calvin cycle) (module M00165, partly present)
(1) CO2 + D-Ribulose 1,5-bisphosphate <=> 3-Phospho-D-glycerate. Reaction R00024. No gene is listed for this step.
(2) 3-Phospho-D-glycerate <=> 3-Phospho-D-glyceroyl phosphate. ATP + 3-Phospho-D-glycerate <=> ADP + 3-Phospho-D-glyceroyl phosphate (R01512, EC 2.7.2.3). Catalysed by phosphoglycerate kinase: pgk (CS0771_72180).
(3) 3-Phospho-D-glyceroyl phosphate <=> D-Glyceraldehyde 3-phosphate. D-Glyceraldehyde 3-phosphate + Orthophosphate + NAD+ <=> 3-Phospho-D-glyceroyl phosphate + NADH + H+ (R01061, EC 1.2.1.12). Catalysed by glyceraldehyde 3-phosphate dehydrogenase (phosphorylating): gapA (CS0771_72190).
(4) D-Glyceraldehyde 3-phosphate <=> Glycerone phosphate (R01015, EC 5.3.1.1). Catalysed by triosephosphate isomerase (TIM): tpiA (CS0771_72170).
(5) D-Glyceraldehyde 3-phosphate + Glycerone phosphate <=> D-Fructose 1,6-bisphosphate. D-Fructose 1,6-bisphosphate <=> Glycerone phosphate + D-Glyceraldehyde 3-phosphate (R01068, EC 4.1.2.13). Catalysed by fructose-bisphosphate aldolase, class II: CS0771_09700, fba (CS0771_14290).
(6) D-Fructose 1,6-bisphosphate <=> D-Fructose 6-phosphate. D-Fructose 1,6-bisphosphate + H2O <=> D-Fructose 6-phosphate + Orthophosphate (R00762, EC 3.1.3.11). Catalysed by fructose-1,6-bisphosphatase II: glpX (CS0771_19140).
(7) D-Fructose 6-phosphate + D-Glyceraldehyde 3-phosphate <=> D-Erythrose 4-phosphate + D-Xylulose 5-phosphate. Reaction R01067 (CS0771_14860, CS0771_14870, tktA), as in step 8 of module M00004.
(8) D-Erythrose 4-phosphate + Glycerone phosphate <=> Sedoheptulose 1,7-bisphosphate. Sedoheptulose 1,7-bisphosphate <=> Glycerone phosphate + D-Erythrose 4-phosphate (R01829, EC 4.1.2.13). Catalysed by fructose-bisphosphate aldolase, class II: CS0771_09700, fba.
(9) From the product of step 7: D-Erythrose 4-phosphate + D-Fructose 6-phosphate <=> Sedoheptulose 7-phosphate + D-Glyceraldehyde 3-phosphate. Reaction R08575 (tal2), as in step 7 of module M00004.
(10) From the product of step 8: Sedoheptulose 1,7-bisphosphate <=> Sedoheptulose 7-phosphate. Reaction R01845. No gene is listed for this step.
(11) Sedoheptulose 7-phosphate + D-Glyceraldehyde 3-phosphate <=> D-Ribose 5-phosphate + D-Xylulose 5-phosphate. Reaction R01641 (CS0771_14860, CS0771_14870, tktA), as in step 6 of module M00004.
(12) D-Ribose 5-phosphate <=> D-Ribulose 5-phosphate. Reaction R01056 (CS0771_01150), as in step 5 of module M00004.
(13) From the product of step 11: D-Xylulose 5-phosphate <=> D-Ribulose 5-phosphate. Reaction R01529 (rpe), as in step 4 of module M00004.
(14) D-Ribulose 5-phosphate <=> D-Ribulose 1,5-bisphosphate. Reaction R01523. No gene is listed for this step.

F420 biosynthesis, archaea (module M00378, partly present)
(1) 5-Amino-6-(1-D-ribitylamino)uracil <=> 5-Amino-5-(4-hydroxybenzyl)-6-(D-ribitylimino)-5,6-dihydrouracil. 5-Amino-6-(1-D-ribitylamino)uracil + L-Tyrosine + S-Adenosyl-L-methionine <=> 5-Amino-5-(4-hydroxybenzyl)-6-(D-ribitylimino)-5,6-dihydrouracil + Iminoglycine + L-Methionine + 5'-Deoxyadenosine (R12161, EC 2.5.1.147). Catalysed by FO synthase: fbiC (CS0771_04600).
(2) 5-Amino-5-(4-hydroxybenzyl)-6-(D-ribitylimino)-5,6-dihydrouracil <=> 7,8-Didemethyl-8-hydroxy-5-deazariboflavin. 5-Amino-5-(4-hydroxybenzyl)-6-(D-ribitylimino)-5,6-dihydrouracil + S-Adenosyl-L-methionine <=> 7,8-Didemethyl-8-hydroxy-5-deazariboflavin + Ammonia + L-Methionine + 5'-Deoxyadenosine (R12162, EC 4.3.1.32). Catalysed by FO synthase: fbiC.
(3) New starting compound: (2S)-2-Phospholactate <=> (2S)-Lactyl-2-diphospho-5'-guanosine. (2S)-2-Phospholactate + GTP <=> (2S)-Lactyl-2-diphospho-5'-guanosine + Diphosphate (R09397, EC 2.7.7.68). Catalysed by 2-phospho-L-lactate/phosphoenolpyruvate guanylyltransferase: cofC (CS0771_23100).
(4) (2S)-Lactyl-2-diphospho-5'-guanosine + 7,8-Didemethyl-8-hydroxy-5-deazariboflavin <=> Coenzyme F420-0. 7,8-Didemethyl-8-hydroxy-5-deazariboflavin + (2S)-Lactyl-2-diphospho-5'-guanosine <=> Coenzyme F420-0 + GMP (R09398, EC 2.7.8.28). Catalysed by LPPG:FO 2-phospho-L-lactate transferase: cofD (CS0771_04610).
(5) Coenzyme F420-0 <=> Coenzyme F420-1. Coenzyme F420-0 + GTP + L-Glutamate <=> Coenzyme F420-1 + GDP + Orthophosphate (R09399, EC 6.3.2.31). Catalysed by coenzyme F420-0:L-glutamate ligase / coenzyme F420-1:gamma-L-glutamate ligase: CS0771_04620.
(6) Coenzyme F420-1 <=> Coenzyme F420. Coenzyme F420-1 + GTP + L-Glutamate <=> Coenzyme F420 + GDP + Orthophosphate (R09400, EC 6.3.2.34). Catalysed by coenzyme F420-0:L-glutamate ligase / coenzyme F420-1:gamma-L-glutamate ligase: CS0771_04620.

Phenylacetate degradation, phenylaxetate => acetyl-CoA/succinyl-CoA (module M00878, partly present)
(1) Phenylacetic acid <=> Phenylacetyl-CoA. Reaction R02539. No gene is listed for this step.
(2) Phenylacetyl-CoA <=> 2-(1,2-Epoxy-1,2-dihydrophenyl)acetyl-CoA. Phenylacetyl-CoA + Oxygen + NADPH + H+ <=> 2-(1,2-Epoxy-1,2-dihydrophenyl)acetyl-CoA + H2O + NADP+ (R09838, EC 1.14.13.149). Catalysed by ring-1,2-phenylacetyl-CoA epoxidase subunit PaaA: paaA (CS0771_16110), CS0771_54710; ring-1,2-phenylacetyl-CoA epoxidase subunit PaaB: paaB (CS0771_16120); ring-1,2-phenylacetyl-CoA epoxidase subunit PaaC: paaC (CS0771_16130); ring-1,2-phenylacetyl-CoA epoxidase subunit PaaD: CS0771_16140; ring-1,2-phenylacetyl-CoA epoxidase subunit PaaE: CS0771_16150.
(3) 2-(1,2-Epoxy-1,2-dihydrophenyl)acetyl-CoA <=> 2-Oxepin-2(3H)-ylideneacetyl-CoA (R09837, EC 5.3.3.18). Catalysed by 2-(1,2-epoxy-1,2-dihydrophenyl)acetyl-CoA isomerase: paaG_2 (CS0771_08280).
(4) 2-Oxepin-2(3H)-ylideneacetyl-CoA <=> 3-Oxo-5,6-dehydrosuberyl-CoA semialdehyde. Reaction R09836. No gene is listed for this step.
(5) 3-Oxo-5,6-dehydrosuberyl-CoA semialdehyde <=> 3-Oxo-5,6-dehydrosuberyl-CoA. Reaction R09820. No gene is listed for this step.
(6) 3-Oxo-5,6-dehydrosuberyl-CoA <=> 5-Carboxy-2-pentenoyl-CoA. 3-Oxo-5,6-dehydrosuberyl-CoA + CoA <=> 5-Carboxy-2-pentenoyl-CoA + Acetyl-CoA (R09839, EC 2.3.1.223). Catalysed by 2-(1,2-epoxy-1,2-dihydrophenyl)acetyl-CoA isomerase: paaG_2.
(7) 5-Carboxy-2-pentenoyl-CoA <=> (3S)-3-Hydroxyadipyl-CoA. 5-Carboxy-2-pentenoyl-CoA + H2O <=> (3S)-3-Hydroxyadipyl-CoA (R06942, EC 4.2.1.17). Catalysed by enoyl-CoA hydratase: CS0771_22220.
(8) (3S)-3-Hydroxyadipyl-CoA <=> 3-Oxoadipyl-CoA. (3S)-3-Hydroxyadipyl-CoA + NAD+ <=> 3-Oxoadipyl-CoA + NADH + H+ (R06941, EC 1.1.1.157). Catalysed by 3-hydroxybutyryl-CoA dehydrogenase: CS0771_21770, paaH (CS0771_21920).
(9) 3-Oxoadipyl-CoA <=> Succinyl-CoA. Succinyl-CoA + Acetyl-CoA <=> CoA + 3-Oxoadipyl-CoA (R00829, EC 2.3.1.16). Catalysed by acetyl-CoA acyltransferase: fadA_2 (CS0771_25530), fadA_3 (CS0771_35350).

Trans-cinnamate degradation, trans-cinnamate => acetyl-CoA (module M00545, partly present)
(1) trans-Cinnamate <=> cis-3-(3-Carboxyethenyl)-3,5-cyclohexadiene-1,2-diol. trans-Cinnamate + Oxygen + NADH + H+ <=> cis-3-(3-Carboxyethenyl)-3,5-cyclohexadiene-1,2-diol + NAD+ (R06783, EC 1.14.12.19). Catalysed by 3-phenylpropionate/trans-cinnamate dioxygenase ferredoxin reductase component: CS0771_27020; 3-phenylpropionate/trans-cinnamate dioxygenase ferredoxin component: CS0771_72000.
(2) cis-3-(3-Carboxyethenyl)-3,5-cyclohexadiene-1,2-diol <=> trans-2,3-Dihydroxycinnamate. Reaction R06785. No gene is listed for this step.
(3) From the substrate of step 1: trans-Cinnamate => trans-3-Hydroxycinnamate. Reaction R06781. No gene is listed for this step.
(4) trans-3-Hydroxycinnamate <=> trans-2,3-Dihydroxycinnamate. trans-3-Hydroxycinnamate + Oxygen + NADH + H+ <=> trans-2,3-Dihydroxycinnamate + H2O + NAD+ (R06787, EC 1.14.13.127). Catalysed by 3-(3-hydroxy-phenyl)propionate hydroxylase: mhpA_1 (CS0771_33360), mhpA_2 (CS0771_46170).
(5) trans-2,3-Dihydroxycinnamate <=> 2-Hydroxy-6-ketononatrienedioate. Reaction R06788. No gene is listed for this step.
(6) 2-Hydroxy-6-ketononatrienedioate <=> 2-Hydroxy-2,4-pentadienoate. Reaction R06789. No gene is listed for this step.
(7) 2-Hydroxy-2,4-pentadienoate <=> 4-Hydroxy-2-oxopentanoate. 2-Hydroxy-2,4-pentadienoate + H2O <=> 4-Hydroxy-2-oxopentanoate (R02601, EC 4.2.1.80). Catalysed by 2-keto-4-pentenoate hydratase: mhpD (CS0771_01290).
(8) 4-Hydroxy-2-oxopentanoate <=> Acetaldehyde. Acetaldehyde + Pyruvate <=> 4-Hydroxy-2-oxopentanoate (R00750, EC 4.1.3.39). Catalysed by 4-hydroxy 2-oxovalerate aldolase: CS0771_01270.
(9) Acetaldehyde <=> Acetyl-CoA. Acetaldehyde + CoA + NAD+ <=> Acetyl-CoA + NADH + H+ (R00228, EC 1.2.1.10). Catalysed by acetaldehyde dehydrogenase: CS0771_01280.

Assimilatory sulfate reduction, sulfate => H2S (module M00176, partly present)
(1) Sulfate <=> Adenylyl sulfate. ATP + Sulfate <=> Diphosphate + Adenylyl sulfate (R00529, EC 2.7.7.4). Catalysed by sulfate adenylyltransferase subunit 1: CS0771_10120, CS0771_18140; sulfate adenylyltransferase subunit 2: CS0771_10110, CS0771_18130; sulfate adenylyltransferase: CS0771_05650.
(2) Adenylyl sulfate <=> 3'-Phosphoadenylyl sulfate. Reaction R00509. No gene is listed for this step.
(3) 3'-Phosphoadenylyl sulfate <=> Sulfite. Thioredoxin + 3'-Phosphoadenylyl sulfate <=> Thioredoxin disulfide + Sulfite + Adenosine 3',5'-bisphosphate (R02021, EC 1.8.4.8). Catalysed by phosphoadenosine phosphosulfate reductase: cysH (CS0771_20610).
(4) Sulfite <=> Hydrogen sulfide. Hydrogen sulfide + 3 NADP+ + 3 H2O <=> Sulfite + 3 NADPH + 3 H+ (R00858, EC 1.8.1.2). Catalysed by sulfite reductase (NADPH) flavoprotein alpha-component: CS0771_49170. Alternatively: Hydrogen sulfide + 6 Oxidized ferredoxin + 3 H2O <=> Sulfite + 6 Reduced ferredoxin + 6 H+ (R00859, EC 1.8.7.1). Catalysed by sulfite reductase (ferredoxin): nirA (CS0771_20590).

Semi-phosphorylative Entner-Doudoroff pathway, gluconate => glycerate-3P (module M00308, partly present)
(1) D-Gluconic acid <=> 2-Dehydro-3-deoxy-D-gluconate. Reaction R01538. No gene is listed for this step.
(2) 2-Dehydro-3-deoxy-D-gluconate <=> 2-Dehydro-3-deoxy-6-phospho-D-gluconate. ATP + 2-Dehydro-3-deoxy-D-gluconate <=> ADP + 2-Dehydro-3-deoxy-6-phospho-D-gluconate (R01541, EC 2.7.1.45). Catalysed by 2-dehydro-3-deoxygluconokinase: CS0771_35600.
(3) 2-Dehydro-3-deoxy-6-phospho-D-gluconate <=> D-Glyceraldehyde 3-phosphate + Pyruvate (R05605, EC 4.1.2.14). Catalysed by 2-dehydro-3-deoxyphosphogluconate aldolase / (4S)-4-hydroxy-2-oxoglutarate aldolase: eda (CS0771_35590).
(4) D-Glyceraldehyde 3-phosphate <=> 3-Phospho-D-glyceroyl phosphate. Reaction R01061 (gapA), as in step 3 of module M00165.
(5) 3-Phospho-D-glyceroyl phosphate <=> 3-Phospho-D-glycerate. Reaction R01512 (pgk), as in step 2 of module M00165.

Ectoine biosynthesis, aspartate => ectoine (module M00033, partly present)
(1) L-Aspartate <=> 4-Phospho-L-aspartate. ATP + L-Aspartate <=> ADP + 4-Phospho-L-aspartate (R00480, EC 2.7.2.4). Catalysed by aspartate kinase: lysC (CS0771_11150).
(2) 4-Phospho-L-aspartate <=> L-Aspartate 4-semialdehyde. L-Aspartate 4-semialdehyde + Orthophosphate + NADP+ <=> 4-Phospho-L-aspartate + NADPH + H+ (R02291, EC 1.2.1.11). Catalysed by aspartate-semialdehyde dehydrogenase: asd_1 (CS0771_11140), asd_2 (CS0771_26580).
(3) L-Aspartate 4-semialdehyde <=> L-2,4-Diaminobutanoate. L-Glutamate + L-Aspartate 4-semialdehyde <=> 2-Oxoglutarate + L-2,4-Diaminobutanoate (R06977, EC 2.6.1.76). Catalysed by diaminobutyrate-2-oxoglutarate transaminase: rhbA (CS0771_25150).
(4) L-2,4-Diaminobutanoate <=> N(gamma)-Acetyldiaminobutyrate. Reaction R06978. No gene is listed for this step.
(5) N(gamma)-Acetyldiaminobutyrate <=> Ectoine. Reaction R06979. No gene is listed for this step.

Denitrification, nitrate => nitrogen (module M00529, partly present)
(1) Nitrate <=> Nitrite. Reaction R00798 (nasC_1, CS0771_64550, CS0771_64540, nasA, nasC_2, CS0771_64520), as in step 1 of module M00530.
(2) Nitrite <=> Nitric oxide. Nitric oxide + H2O + Ferricytochrome c <=> Nitrite + Ferrocytochrome c + H+ (R00783, EC 1.7.2.1). Catalysed by nitrite reductase (NO-forming): CS0771_64610, CS0771_64690. Alternatively: Nitric oxide + H2O + Oxidized azurin <=> Nitrite + Reduced azurin + H+ (R00785, EC 1.7.2.1). Catalysed by nitrite reductase (NO-forming): CS0771_64610, CS0771_64690.
(3) Nitric oxide <=> Nitrous oxide. Reaction R00294. No gene is listed for this step.
(4) Nitrous oxide <=> Nitrogen. Reaction R02804. No gene is listed for this step.

Further reactions
* Acetyl-CoA <=> Malonyl-CoA. ATP + Acetyl-CoA + HCO3- <=> ADP + Orthophosphate + Malonyl-CoA (R00742, EC 6.4.1.2). Catalysed by acetyl-CoA carboxylase, biotin carboxylase subunit: CS0771_12680, CS0771_73110; acetyl-CoA carboxylase biotin carboxyl carrier protein: CS0771_20520, CS0771_73120; acetyl-CoA/propionyl-CoA/long-chain acyl-CoA carboxylase, biotin carboxylase, biotin carboxyl carrier protein: CS0771_18790; acetyl-CoA/propionyl-CoA carboxylase carboxyl transferase subunit: accD6 (CS0771_15600), CS0771_75750.
* 3-Hydroxypropionyl-CoA <=> Propenoyl-CoA. 3-Hydroxypropionyl-CoA <=> Propenoyl-CoA + H2O (R03045, EC 4.2.1.17). Catalysed by enoyl-CoA hydratase: CS0771_22220.
* Propanoyl-CoA <=> (S)-Methylmalonyl-CoA. ATP + Propanoyl-CoA + HCO3- <=> ADP + Orthophosphate + (S)-Methylmalonyl-CoA (R01859, EC 6.4.1.3). Catalysed by acetyl-CoA/propionyl-CoA/long-chain acyl-CoA carboxylase, biotin carboxylase, biotin carboxyl carrier protein: CS0771_18790; acetyl-CoA/propionyl-CoA carboxylase carboxyl transferase subunit: accD6, CS0771_75750; propionyl-CoA/long-chain acyl-CoA carboxylase carboxyl transferase subunit: CS0771_18910.
* (S)-Methylmalonyl-CoA <=> (R)-Methylmalonyl-CoA. (R)-Methylmalonyl-CoA <=> (S)-Methylmalonyl-CoA (R02765, EC 5.1.99.1). Catalysed by methylmalonyl-CoA/ethylmalonyl-CoA epimerase: mce (CS0771_21980).
* (R)-Methylmalonyl-CoA <=> Succinyl-CoA (R00833, EC 5.4.99.2). Catalysed by methylmalonyl-CoA mutase, N-terminal domain: CS0771_18660.
* Crotonoyl-CoA <=> (S)-3-Hydroxybutanoyl-CoA. (S)-3-Hydroxybutanoyl-CoA <=> Crotonoyl-CoA + H2O (R03026, EC 4.2.1.17). Catalysed by enoyl-CoA hydratase: CS0771_22220.
* Acetoacetyl-CoA <=> Acetyl-CoA. 2 Acetyl-CoA <=> CoA + Acetoacetyl-CoA (R00238, EC 2.3.1.16, 2.3.1.9). Catalysed by acetyl-CoA C-acetyltransferase: CS0771_05310, atoB_1 (CS0771_14740), CS0771_21990, atoB_2 (CS0771_76040); acetyl-CoA acyltransferase: fadA_2, fadA_3.
* 2-Hydroxymuconate semialdehyde <=> 2-Hydroxymuconate. 2-Hydroxymuconate semialdehyde + NAD+ + H2O <=> 2-Hydroxymuconate + NADH + H+ (R02762, EC 1.2.1.85). Catalysed by aminomuconate-semialdehyde/2-hydroxymuconate-6-semialdehyde dehydrogenase: CS0771_01300.
* gamma-Oxalocrotonate <=> 2-Hydroxy-2,4-pentadienoate. gamma-Oxalocrotonate <=> 2-Hydroxy-2,4-pentadienoate + CO2 (R02602, EC 4.1.1.77). Catalysed by 2-oxo-3-hexenedioate decarboxylase: CS0771_01260.
* 2-Hydroxy-5-methyl-cis,cis-muconic semialdehyde <=> 2-Hydroxy-5-methyl-cis,cis-muconate. 2-Hydroxy-5-methyl-cis,cis-muconic semialdehyde + NAD+ + H2O <=> 2-Hydroxy-5-methyl-cis,cis-muconate + NADH + H+ (R05353, EC 1.2.1.85). Catalysed by aminomuconate-semialdehyde/2-hydroxymuconate-6-semialdehyde dehydrogenase: CS0771_01300.
* 2-Oxo-5-methyl-cis-muconate <=> 2-Hydroxy-cis-hex-2,4-dienoate. 2-Oxo-5-methyl-cis-muconate <=> 2-Hydroxy-cis-hex-2,4-dienoate + CO2 (R05374, EC 4.1.1.77). Catalysed by 2-oxo-3-hexenedioate decarboxylase: CS0771_01260.
* (2S)-Ethylmalonyl-CoA <=> (2R)-Ethylmalonyl-CoA (R09979, EC 5.1.99.1). Catalysed by methylmalonyl-CoA/ethylmalonyl-CoA epimerase: mce.
* (2R)-Ethylmalonyl-CoA <=> (2S)-Methylsuccinyl-CoA (R09292, EC 5.4.99.63). Catalysed by ethylmalonyl-CoA mutase: CS0771_21810.
* Oxaloacetate + Acetyl-CoA <=> Citrate. Citrate + CoA <=> Acetyl-CoA + H2O + Oxaloacetate (R00351, EC 2.3.3.1). Catalysed by citrate synthase: gltA (CS0771_03020), CS0771_17130.
* Isocitrate <=> Oxalosuccinate. Isocitrate + NADP+ <=> Oxalosuccinate + NADPH + H+ (R01899, EC 1.1.1.42). Catalysed by isocitrate dehydrogenase: icd.
* Oxalosuccinate <=> 2-Oxoglutarate. Oxalosuccinate <=> 2-Oxoglutarate + CO2 (R00268, EC 1.1.1.42). Catalysed by isocitrate dehydrogenase: icd.
* 2-Oxoglutarate <=> L-Glutamate. L-Glutamate + NADP+ + H2O <=> 2-Oxoglutarate + Ammonia + NADPH + H+ (R00248, EC 1.4.1.13). Catalysed by glutamate synthase (NADPH) large chain: gltB (CS0771_72840); glutamate synthase (NADPH) small chain: CS0771_72830.
* 5-Aminopentanoate <=> 5-Oxopentanoate. 5-Aminopentanoate + 2-Oxoglutarate <=> 5-Oxopentanoate + L-Glutamate (R02274, EC 2.6.1.48). Catalysed by 4-aminobutyrate aminotransferase / (S)-3-amino-2-methylpropionate transaminase / 5-aminovalerate transaminase: gabT (CS0771_04450).
* 5-Oxopentanoate <=> Glutarate. 5-Oxopentanoate + NAD+ + H2O <=> Glutarate + NADH + H+ (R02401, EC 1.2.1.20). Catalysed by succinate-semialdehyde dehydrogenase / glutarate-semialdehyde dehydrogenase: gabD2 (CS0771_62360).
* (S)-2-Hydroxyglutarate <=> 2-Oxoglutarate. (S)-2-Hydroxyglutarate + Quinone <=> 2-Oxoglutarate + Hydroquinone (R12217, EC 1.1.5.13). Catalysed by (S)-2-hydroxyglutarate dehydrogenase: CS0771_68090.
* Glutaryl-CoA <=> Crotonoyl-CoA. Glutaryl-CoA + Electron-transferring flavoprotein <=> Crotonoyl-CoA + Reduced electron-transferring flavoprotein + CO2 (R02488, EC 1.3.8.6). Catalysed by glutaryl-CoA dehydrogenase: CS0771_17180.
* Glycine <=> L-Serine. 5,10-Methylenetetrahydrofolate + Glycine + H2O <=> Tetrahydrofolate + L-Serine (R00945, EC 2.1.2.1). Catalysed by glycine hydroxymethyltransferase: glyA_1 (CS0771_22590), glyA_2 (CS0771_32110), glyA_3 (CS0771_70990), glyA_4 (CS0771_76600).
* D-Glycerate <=> 2-Phospho-D-glycerate. D-Glycerate + ATP <=> 2-Phospho-D-glycerate + ADP (R08572, EC 2.7.1.165). Catalysed by glycerate 2-kinase: glxK (CS0771_74640).
* 2-Phospho-D-glycerate <=> Phosphoenolpyruvate. 2-Phospho-D-glycerate <=> Phosphoenolpyruvate + H2O (R00658, EC 4.2.1.11). Catalysed by enolase 1/2/3: eno (CS0771_05520).
* Acetate <=> Acetyl-CoA. ATP + Acetate + CoA <=> AMP + Diphosphate + Acetyl-CoA (R00235, EC 6.2.1.1). Catalysed by acetyl-CoA synthetase: acsA_1 (CS0771_16550), acsA_2 (CS0771_53660).
* 10-Formyltetrahydrofolate <=> 5,10-Methenyltetrahydrofolate. 5,10-Methenyltetrahydrofolate + H2O <=> 10-Formyltetrahydrofolate + H+ (R01655, EC 3.5.4.9). Catalysed by methylenetetrahydrofolate dehydrogenase (NADP+) / methenyltetrahydrofolate cyclohydrolase: folD (CS0771_51730).
* 5,10-Methenyltetrahydrofolate <=> 5,10-Methylenetetrahydrofolate. 5,10-Methylenetetrahydrofolate + NADP+ <=> 5,10-Methenyltetrahydrofolate + NADPH (R01220, EC 1.5.1.5). Catalysed by methylenetetrahydrofolate dehydrogenase (NADP+) / methenyltetrahydrofolate cyclohydrolase: folD.
* 5,10-Methylenetetrahydrofolate <=> 5-Methyltetrahydrofolate. 5-Methyltetrahydrofolate + NAD+ <=> 5,10-Methylenetetrahydrofolate + NADH + H+ (R07168, EC 1.5.1.54). Catalysed by methylenetetrahydrofolate reductase (NADH): CS0771_73940.
* Maleamate <=> Maleic acid. Maleic acid + Ammonia <=> Maleamate + H2O (R03540, EC 3.5.1.107). Catalysed by maleamate amidohydrolase: CS0771_62420.
* Maleic acid <=> Fumarate (R01087, EC 5.2.1.1). Catalysed by maleate isomerase: CS0771_62890, CS0771_64060.
* (2R)-3-Sulfolactate <=> 3-Sulfopyruvate. (2R)-3-Sulfolactate + NAD+ <=> 3-Sulfopyruvate + NADH + H+ (R07136, EC 1.1.1.37). Catalysed by malate dehydrogenase: mdh.
* Cyclohexane-1-carboxylate <=> Cyclohexane-1-carbonyl-CoA. Cyclohexane-1-carboxylate + CoA + ATP <=> Cyclohexane-1-carbonyl-CoA + AMP + Diphosphate (R05620, EC 6.2.1.-). Catalysed by cyclohexanecarboxylate-CoA ligase: CS0771_54750.
* L-Ribulose 5-phosphate <=> D-Xylulose 5-phosphate (R05850, EC 5.1.3.4). Catalysed by L-ribulose-5-phosphate 4-epimerase: araD (CS0771_52830).
* D-Galacturonate <=> D-Tagaturonate (R01983, EC 5.3.1.12). Catalysed by glucuronate isomerase: uxaC (CS0771_20190).
* 3-Oxopropanoate <=> Acetyl-CoA. 3-Oxopropanoate + CoA + NAD+ <=> Acetyl-CoA + CO2 + NADH + H+ (R00705, EC 1.2.1.18, 1.2.1.27). Catalysed by malonate-semialdehyde dehydrogenase (acetylating) / methylmalonate-semialdehyde dehydrogenase: mmsA (CS0771_71340).
* 3-Oxopropanoate <=> Acetyl-CoA. 3-Oxopropanoate + CoA + NADP+ <=> Acetyl-CoA + CO2 + NADPH + H+ (R00706, EC 1.2.1.18). Catalysed by malonate-semialdehyde dehydrogenase (acetylating) / methylmalonate-semialdehyde dehydrogenase: mmsA.
* D-Fructose 6-phosphate <=> D-Fructose 1,6-bisphosphate. ATP + D-Fructose 6-phosphate <=> ADP + D-Fructose 1,6-bisphosphate (R00756, EC 2.7.1.11). Catalysed by 6-phosphofructokinase 1: pfkA (CS0771_21120); ATP-dependent phosphofructokinase / diphosphate-dependent phosphofructokinase: pfkA1 (CS0771_74160).
* 2-Oxo-2,3-dihydrofuran-5-acetate <=> 3-Oxoadipate. 2-Oxo-2,3-dihydrofuran-5-acetate + H2O <=> 3-Oxoadipate (R02991, EC 3.1.1.24). Catalysed by 3-oxoadipate enol-lactonase: CS0771_09060, pcaD (CS0771_76210).
* Thiosulfate <=> Tetrathionate. 2 Thiosulfate + Decylubiquinone <=> Tetrathionate + Decylubiquinol (R07177, EC 1.8.5.2). Catalysed by thiosulfate dehydrogenase (quinone) large subunit: CS0771_47840, CS0771_53190.
* Acetaldehyde <=> Acetate. Acetaldehyde + NAD+ + H2O <=> Acetate + NADH + H+ (R00710, EC 1.2.1.3). Catalysed by aldehyde dehydrogenase (NAD+): CS0771_18580, CS0771_75990.
* Glycolate <=> Glyoxylate. Glycolate + Oxygen <=> Glyoxylate + Hydrogen peroxide (R00475, EC 1.1.3.15). Catalysed by glycolate dehydrogenase FAD-linked subunit: CS0771_09450; glycolate dehydrogenase FAD-binding subunit: CS0771_15790.
* Glycolate <=> Glyoxylate. Glycolate + Acceptor <=> Glyoxylate + Reduced acceptor (R00476, EC 1.1.99.14). Catalysed by glycolate dehydrogenase FAD-linked subunit: CS0771_09450; glycolate dehydrogenase FAD-binding subunit: CS0771_15790.
* Fumarate + Acetoacetate <=> 4-Fumarylacetoacetate. Acetoacetate + Fumarate <=> 4-Fumarylacetoacetate + H2O (R01364, EC 3.7.1.2). Catalysed by fumarylacetoacetase: CS0771_10070.
* (S)-Malate <=> Glyoxylate. (S)-Malate + CoA <=> Acetyl-CoA + H2O + Glyoxylate (R00472, EC 2.3.3.9). Catalysed by malate synthase: aceB (CS0771_69240).
* Pyruvate <=> Phosphoenolpyruvate. ATP + Pyruvate <=> ADP + Phosphoenolpyruvate (R00200, EC 2.7.1.40). Catalysed by pyruvate kinase: CS0771_72740.
* Phosphoenolpyruvate <=> Enolpyruvoyl-2-diphospho-5'-guanosine. Phosphoenolpyruvate + GTP <=> Enolpyruvoyl-2-diphospho-5'-guanosine + Diphosphate (R12646, EC 2.7.7.105). Catalysed by 2-phospho-L-lactate/phosphoenolpyruvate guanylyltransferase: cofC.
* Enolpyruvoyl-2-diphospho-5'-guanosine + 7,8-Didemethyl-8-hydroxy-5-deazariboflavin <=> Dehydro coenzyme F420-0. Enolpyruvoyl-2-diphospho-5'-guanosine + 7,8-Didemethyl-8-hydroxy-5-deazariboflavin <=> GMP + Dehydro coenzyme F420-0 (R12648, EC 2.7.8.28). Catalysed by LPPG:FO 2-phospho-L-lactate transferase: cofD.
* Pyruvate <=> Acetyl-CoA. Pyruvate + CoA + NAD+ <=> Acetyl-CoA + CO2 + NADH + H+ (R00209, EC 1.2.1.104). Catalysed by pyruvate dehydrogenase E1 component subunit alpha: pdhA_2 (CS0771_53650); pyruvate dehydrogenase E1 component subunit beta: CS0771_53640; pyruvate dehydrogenase E1 component: aceE (CS0771_75590); dihydrolipoyl dehydrogenase: pdhD_2 (CS0771_74850); pyruvate dehydrogenase E2 component (dihydrolipoyllysine-residue acetyltransferase): CS0771_53630, CS0771_74860.
* Pyruvate <=> Acetyl-CoA. Acetyl-CoA + Formate <=> CoA + Pyruvate (R00212, EC 2.3.1.54). Catalysed by formate C-acetyltransferase: CS0771_53180.
